Biosynthesis of cofactors - Bradyrhizobium barranii subsp. barranii (part 2 of 2)
KEGG pathway bban01240
Organism: Bradyrhizobium barranii subsp. barranii (Prokaryotes > Bacteria > Alphaproteobacteria > Bradyrhizobium)
Projected from a reference pathway through KEGG orthologs, so not all of it need apply to this organism.

Riboflavin biosynthesis, plants and bacteria, GTP => riboflavin/FMN/FAD (module M00125, partly present):
6) 5-Amino-6-(1-D-ribitylamino)uracil + L-3,4-Dihydroxybutan-2-one 4-phosphate => 6,7-Dimethyl-8-(D-ribityl)lumazine. 5-Amino-6-(1-D-ribitylamino)uracil + L-3,4-Dihydroxybutan-2-one 4-phosphate <=> 6,7-Dimethyl-8-(D-ribityl)lumazine + 2 H2O + Orthophosphate (R04457, EC 2.5.1.78). Catalysed by 6,7-dimethyl-8-ribityllumazine synthase: J4G43_008635, ribH (J4G43_030450).
7) 6,7-Dimethyl-8-(D-ribityl)lumazine => Riboflavin. 2 6,7-Dimethyl-8-(D-ribityl)lumazine <=> Riboflavin + 5-Amino-6-(1-D-ribitylamino)uracil (R00066, EC 2.5.1.9). Catalysed by riboflavin synthase: J4G43_030455.
8) Riboflavin => FMN. ATP + Riboflavin <=> ADP + FMN (R00549, EC 2.7.1.26). Catalysed by riboflavin kinase / FMN adenylyltransferase: J4G43_008480.
9) FMN => FAD. ATP + FMN <=> Diphosphate + FAD (R00161, EC 2.7.7.2). Catalysed by riboflavin kinase / FMN adenylyltransferase: J4G43_008480.

Pimeloyl-ACP biosynthesis, BioC-BioH pathway, malonyl-ACP => pimeloyl-ACP (module M00572, partly present):
1) Malonyl-[acyl-carrier protein] => Malonyl-[acp] methyl ester. Reaction R09543. No gene is listed for this step.
2) Malonyl-[acp] methyl ester => 3-Ketoglutaryl-[acp] methyl ester. Malonyl-[acp] methyl ester + Malonyl-[acyl-carrier protein] <=> 3-Ketoglutaryl-[acp] methyl ester + CO2 + Acyl-carrier protein (R10115, EC 2.3.1.179, 2.3.1.41). Catalysed by 3-oxoacyl-[acyl-carrier-protein] synthase I: fabB (J4G43_000340); 3-oxoacyl-[acyl-carrier-protein] synthase II: J4G43_020995, J4G43_021000, fabF (J4G43_023215).
3) 3-Ketoglutaryl-[acp] methyl ester => 3-Hydroxyglutaryl-[acp] methyl ester. 3-Ketoglutaryl-[acp] methyl ester + NADPH + H+ <=> 3-Hydroxyglutaryl-[acp] methyl ester + NADP+ (R10116, EC 1.1.1.100). Catalysed by 3-oxoacyl-[acyl-carrier protein] reductase: J4G43_004705, J4G43_007305, J4G43_011960, J4G43_015865, J4G43_017240, fabG (J4G43_023205), J4G43_033815, J4G43_038810, J4G43_044550, J4G43_046340, J4G43_046345, J4G43_047900, J4G43_047955, J4G43_048950, J4G43_050035.
4) 3-Hydroxyglutaryl-[acp] methyl ester => Enoylglutaryl-[acp] methyl ester. 3-Hydroxyglutaryl-[acp] methyl ester <=> Enoylglutaryl-[acp] methyl ester + H2O (R10117, EC 4.2.1.59). Catalysed by 3-hydroxyacyl-[acyl-carrier-protein] dehydratase: J4G43_021005, fabZ (J4G43_029260).
5) Enoylglutaryl-[acp] methyl ester => Glutaryl-[acp] methyl ester. Enoylglutaryl-[acp] methyl ester + NADPH + H+ <=> Glutaryl-[acp] methyl ester + NADP+ (R10118, EC 1.3.1.10). Catalysed by enoyl-[acyl-carrier protein] reductase I: fabI (J4G43_000335), fabI (J4G43_014535), fabI (J4G43_027265).
6) Glutaryl-[acp] methyl ester => 3-Ketopimeloyl-[acp] methyl ester. Glutaryl-[acp] methyl ester + Malonyl-[acyl-carrier protein] <=> 3-Ketopimeloyl-[acp] methyl ester + CO2 + Acyl-carrier protein (R10119, EC 2.3.1.179, 2.3.1.41). Catalysed by 3-oxoacyl-[acyl-carrier-protein] synthase I: fabB; 3-oxoacyl-[acyl-carrier-protein] synthase II: J4G43_020995, J4G43_021000, fabF.
7) 3-Ketopimeloyl-[acp] methyl ester => 3-Hydroxypimeloyl-[acp] methyl ester. 3-Ketopimeloyl-[acp] methyl ester + NADPH + H+ <=> 3-Hydroxypimeloyl-[acp] methyl ester + NADP+ (R10120, EC 1.1.1.100). Catalysed by 3-oxoacyl-[acyl-carrier protein] reductase: J4G43_004705, J4G43_007305, J4G43_011960, J4G43_015865, J4G43_017240, fabG, J4G43_033815, J4G43_038810, J4G43_044550, J4G43_046340, J4G43_046345, J4G43_047900, J4G43_047955, J4G43_048950, J4G43_050035.
8) 3-Hydroxypimeloyl-[acp] methyl ester => Enoylpimeloyl-[acp] methyl ester. 3-Hydroxypimeloyl-[acp] methyl ester <=> Enoylpimeloyl-[acp] methyl ester + H2O (R10121, EC 4.2.1.59). Catalysed by 3-hydroxyacyl-[acyl-carrier-protein] dehydratase: J4G43_021005, fabZ.
9) Enoylpimeloyl-[acp] methyl ester => Pimeloyl-[acyl-carrier protein] methyl ester. Enoylpimeloyl-[acp] methyl ester + NADPH + H+ <=> Pimeloyl-[acyl-carrier protein] methyl ester + NADP+ (R10122, EC 1.3.1.10). Catalysed by enoyl-[acyl-carrier protein] reductase I: fabI.
10) Pimeloyl-[acyl-carrier protein] methyl ester => Pimeloyl-[acyl-carrier protein]. Reaction R09725. No gene is listed for this step.

De novo pyrimidine biosynthesis, glutamine (+ PRPP) => UMP (module M00051, partly present):
1) L-Glutamine => Carbamoyl phosphate. 2 ATP + L-Glutamine + HCO3- + H2O <=> 2 ADP + Orthophosphate + L-Glutamate + Carbamoyl phosphate (R00575, EC 6.3.5.5). Catalysed by carbamoyl-phosphate synthase large subunit: carB (J4G43_010705); carbamoyl-phosphate synthase small subunit: carA (J4G43_010740).
2) Carbamoyl phosphate => N-Carbamoyl-L-aspartate. Carbamoyl phosphate + L-Aspartate <=> Orthophosphate + N-Carbamoyl-L-aspartate (R01397, EC 2.1.3.2). Catalysed by aspartate carbamoyltransferase catalytic subunit: J4G43_030770.
3) N-Carbamoyl-L-aspartate => (S)-Dihydroorotate. (S)-Dihydroorotate + H2O <=> N-Carbamoyl-L-aspartate (R01993, EC 3.5.2.3). Catalysed by dihydroorotase: J4G43_014090, J4G43_030775, J4G43_049250.
4) (S)-Dihydroorotate => Orotate. (S)-Dihydroorotate + Quinone <=> Orotate + Hydroquinone (R01868, EC 1.3.5.2). Catalysed by dihydroorotate dehydrogenase: J4G43_004100.
5) Orotate + 5-Phospho-alpha-D-ribose 1-diphosphate => Orotidine 5'-phosphate. Orotidine 5'-phosphate + Diphosphate <=> Orotate + 5-Phospho-alpha-D-ribose 1-diphosphate (R01870, EC 2.4.2.10). Catalysed by orotate phosphoribosyltransferase: pyrE (J4G43_004160).
6) Orotidine 5'-phosphate => UMP. Orotidine 5'-phosphate <=> UMP + CO2 (R00965, EC 4.1.1.23). Catalysed by orotidine-5'-phosphate decarboxylase: pyrF (J4G43_000960).

NAD biosynthesis, tryptophan => quinolinate => NAD (module M00912, partly present):
1) L-Tryptophan => L-Formylkynurenine. L-Tryptophan + Oxygen <=> L-Formylkynurenine (R00678, EC 1.13.11.11). Catalysed by tryptophan 2,3-dioxygenase: kynA (J4G43_023650).
2) L-Formylkynurenine => L-Kynurenine. Reaction R01959. No gene is listed for this step.
3) L-Kynurenine => 3-Hydroxy-L-kynurenine. Reaction R01960. No gene is listed for this step.
4) 3-Hydroxy-L-kynurenine => 3-Hydroxyanthranilate. 3-Hydroxy-L-kynurenine + H2O <=> 3-Hydroxyanthranilate + L-Alanine (R02668, EC 3.7.1.3). Catalysed by kynureninase: kynU (J4G43_023655).
5) 3-Hydroxyanthranilate => 2-Amino-3-carboxymuconate semialdehyde. Reaction R02665. No gene is listed for this step.
6) 2-Amino-3-carboxymuconate semialdehyde => Quinolinate. Quinolinate + H2O <=> 2-Amino-3-carboxymuconate semialdehyde (R04293). Non-enzymatic.
7) Quinolinate => Nicotinate D-ribonucleotide. Reaction R03348 (nadC), as in step 3 of module M00115.
8) Nicotinate D-ribonucleotide => Deamino-NAD+. Reaction R03005 (J4G43_002245), as in step 4 of module M00115.
9) Deamino-NAD+ => NAD+. Reaction R00189 (J4G43_020850), as in step 5 of module M00115. Alternatively: Reaction R00257 (J4G43_027360), as in step 5 of module M00115.

Thiamine biosynthesis, prokaryotes, AIR (+ DXP/glycine) => TMP/TPP (module M00895, partly present):
1) Sulfur-carrier protein => Adenylyl-[sulfur-carrier protein]. Reaction R07459. No gene is listed for this step.
2) Adenylyl-[sulfur-carrier protein] => Thiocarboxy-[sulfur-carrier protein]. Reaction R07461. No gene is listed for this step.
3) New starting compound: Glycine => Iminoglycine. Glycine + Oxygen <=> Iminoglycine + Hydrogen peroxide (R07463, EC 1.4.3.19). Catalysed by glycine oxidase: J4G43_040995.
4) 1-Deoxy-D-xylulose 5-phosphate + Iminoglycine + Thiocarboxy-[sulfur-carrier protein] => 2-[(2R,5Z)-2-Carboxy-4-methylthiazol-5(2H)-ylidene]ethyl phosphate. 1-Deoxy-D-xylulose 5-phosphate + Iminoglycine + Thiocarboxy-[sulfur-carrier protein] <=> 2-[(2R,5Z)-2-Carboxy-4-methylthiazol-5(2H)-ylidene]ethyl phosphate + Sulfur-carrier protein + 2 H2O (R10247, EC 2.8.1.10). Catalysed by thiazole synthase: J4G43_041005.
5) 2-[(2R,5Z)-2-Carboxy-4-methylthiazol-5(2H)-ylidene]ethyl phosphate => 2-(2-Carboxy-4-methylthiazol-5-yl)ethyl phosphate. Reaction R09977. No gene is listed for this step.
6) New starting compound: Aminoimidazole ribotide => 4-Amino-2-methyl-5-(phosphooxymethyl)pyrimidine. Aminoimidazole ribotide + S-Adenosyl-L-methionine <=> 4-Amino-2-methyl-5-(phosphooxymethyl)pyrimidine + 5'-Deoxyadenosine + L-Methionine + Formate + CO (R03472, EC 4.1.99.17). Catalysed by phosphomethylpyrimidine synthase: thiC (J4G43_041015).
7) 4-Amino-2-methyl-5-(phosphooxymethyl)pyrimidine => 4-Amino-5-hydroxymethyl-2-methylpyrimidine diphosphate. ATP + 4-Amino-2-methyl-5-(phosphooxymethyl)pyrimidine <=> ADP + 4-Amino-5-hydroxymethyl-2-methylpyrimidine diphosphate (R04509, EC 2.7.4.7). Catalysed by hydroxymethylpyrimidine/phosphomethylpyrimidine kinase: thiD (J4G43_035345).
8) 4-Amino-5-hydroxymethyl-2-methylpyrimidine diphosphate + 2-(2-Carboxy-4-methylthiazol-5-yl)ethyl phosphate => Thiamin monophosphate. 4-Amino-5-hydroxymethyl-2-methylpyrimidine diphosphate + 2-(2-Carboxy-4-methylthiazol-5-yl)ethyl phosphate <=> Thiamin monophosphate + Diphosphate + CO2 (R10712, EC 2.5.1.3). Catalysed by thiamine-phosphate pyrophosphorylase: J4G43_041010, J4G43_046220.
9) Thiamin monophosphate => Thiamin diphosphate. ATP + Thiamin monophosphate <=> ADP + Thiamin diphosphate (R00617, EC 2.7.4.16). Catalysed by thiamine-monophosphate kinase: thiL (J4G43_030440).

Ubiquinone biosynthesis, prokaryotes, chorismate (+ polyprenyl-PP) => ubiquinol (module M00117, partly present):
1) Chorismate <=> 4-Hydroxybenzoate. Reaction R01302. No gene is listed for this step.
2) 4-Hydroxybenzoate + all-trans-Polyprenyl diphosphate => 4-Hydroxy-3-polyprenylbenzoate. all-trans-Polyprenyl diphosphate + 4-Hydroxybenzoate <=> 4-Hydroxy-3-polyprenylbenzoate + Diphosphate (R05000, EC 2.5.1.39). Catalysed by 4-hydroxybenzoate polyprenyltransferase: ubiA (J4G43_008290).
3) 4-Hydroxy-3-polyprenylbenzoate => 2-Polyprenylphenol. Reaction R04985. No gene is listed for this step.
4) 2-Polyprenylphenol => 2-Polyprenyl-6-hydroxyphenol. Reaction R08768. No gene is listed for this step.
5) 2-Polyprenyl-6-hydroxyphenol => 2-Polyprenyl-6-methoxyphenol. 2-Polyprenyl-6-hydroxyphenol + S-Adenosyl-L-methionine <=> 2-Polyprenyl-6-methoxyphenol + S-Adenosyl-L-homocysteine (R08769, EC 2.1.1.222). Catalysed by 2-polyprenyl-6-hydroxyphenyl methylase / 3-demethylubiquinone-9 3-methyltransferase: ubiG (J4G43_050395).
6) 2-Polyprenyl-6-methoxyphenol => 2-Methoxy-6-all-trans-polyprenyl-1,4-benzoquinol. 2-Polyprenyl-6-methoxyphenol + Oxygen <=> 2-Methoxy-6-all-trans-polyprenyl-1,4-benzoquinol + H2O (R12658, EC 1.14.13.-). Catalysed by 2-octaprenyl-6-methoxyphenol hydroxylase: J4G43_001350, J4G43_027555.
7) 2-Methoxy-6-all-trans-polyprenyl-1,4-benzoquinol => 5-Methoxy-2-methyl-3-(all-trans-polyprenyl)benzene-1,4-diol. S-Adenosyl-L-methionine + 2-Methoxy-6-all-trans-polyprenyl-1,4-benzoquinol <=> S-Adenosyl-L-homocysteine + 5-Methoxy-2-methyl-3-(all-trans-polyprenyl)benzene-1,4-diol (R09737, EC 2.1.1.201). Catalysed by demethylmenaquinone methyltransferase / 2-methoxy-6-polyprenyl-1,4-benzoquinol methylase: ubiE (J4G43_000405).
8) 5-Methoxy-2-methyl-3-(all-trans-polyprenyl)benzene-1,4-diol => 3-Demethylubiquinol. Reaction R12067. No gene is listed for this step.
9) 3-Demethylubiquinol => Ubiquinol. S-Adenosyl-L-methionine + 3-Demethylubiquinol <=> S-Adenosyl-L-homocysteine + Ubiquinol (R12657, EC 2.1.1.64). Catalysed by 2-polyprenyl-6-hydroxyphenyl methylase / 3-demethylubiquinone-9 3-methyltransferase: ubiG.

Pyridoxal phosphate biosynthesis, erythrose-4P => pyridoxal-P (module M00124, partly present):
1) D-Erythrose 4-phosphate <=> 4-Phospho-D-erythronate. Reaction R01825. No gene is listed for this step.
2) 4-Phospho-D-erythronate <=> 2-Oxo-3-hydroxy-4-phosphobutanoate. Reaction R04210. No gene is listed for this step.
3) 2-Oxo-3-hydroxy-4-phosphobutanoate <=> O-Phospho-4-hydroxy-L-threonine. O-Phospho-4-hydroxy-L-threonine + 2-Oxoglutarate <=> 2-Oxo-3-hydroxy-4-phosphobutanoate + L-Glutamate (R05085, EC 2.6.1.52). Catalysed by phosphoserine aminotransferase: J4G43_008980.
4) O-Phospho-4-hydroxy-L-threonine => 2-Amino-3-oxo-4-phosphonooxybutyrate. O-Phospho-4-hydroxy-L-threonine + NAD+ <=> 2-Amino-3-oxo-4-phosphonooxybutyrate + NADH + H+ (R05681, EC 1.1.1.262). Catalysed by 4-hydroxythreonine-4-phosphate dehydrogenase: pdxA (J4G43_023295), J4G43_041855.
5) 2-Amino-3-oxo-4-phosphonooxybutyrate => 3-Amino-2-oxopropyl phosphate. 2-Amino-3-oxo-4-phosphonooxybutyrate <=> 3-Amino-2-oxopropyl phosphate + CO2 (R07406, EC 1.1.1.262). Catalysed by 4-hydroxythreonine-4-phosphate dehydrogenase: pdxA, J4G43_041855.
6) 3-Amino-2-oxopropyl phosphate => Pyridoxine phosphate. 3-Amino-2-oxopropyl phosphate + 1-Deoxy-D-xylulose 5-phosphate <=> Pyridoxine phosphate + Orthophosphate + 2 H2O (R05838, EC 2.6.99.2). Catalysed by pyridoxine 5-phosphate synthase: J4G43_030635.
7) Pyridoxine phosphate => Pyridoxal phosphate. Pyridoxine phosphate + Oxygen <=> Hydrogen peroxide + Pyridoxal phosphate (R00278, EC 1.4.3.5). Catalysed by pyridoxamine 5'-phosphate oxidase: pdxH (J4G43_014510).

C1-unit interconversion, prokaryotes (module M00140, partly present):
1) Tetrahydrofolate => 5,10-Methylenetetrahydrofolate. 5,10-Methylenetetrahydrofolate + Glycine + H2O <=> Tetrahydrofolate + L-Serine (R00945, EC 2.1.2.1). Catalysed by glycine hydroxymethyltransferase: J4G43_030470.
2) 5,10-Methylenetetrahydrofolate <=> 5,10-Methenyltetrahydrofolate. 5,10-Methylenetetrahydrofolate + NADP+ <=> 5,10-Methenyltetrahydrofolate + NADPH (R01220, EC 1.5.1.5). Catalysed by methylenetetrahydrofolate dehydrogenase (NADP+) / methenyltetrahydrofolate cyclohydrolase: folD (J4G43_001625).
3) 5,10-Methenyltetrahydrofolate <=> 10-Formyltetrahydrofolate. 5,10-Methenyltetrahydrofolate + H2O <=> 10-Formyltetrahydrofolate + H+ (R01655, EC 3.5.4.9). Catalysed by methylenetetrahydrofolate dehydrogenase (NADP+) / methenyltetrahydrofolate cyclohydrolase: folD.
4) 10-Formyltetrahydrofolate => Tetrahydrofolate. Reaction R00943. No gene is listed for this step.

Biotin biosynthesis, pimeloyl-ACP/CoA => biotin (module M00123, partly present):
1) Pimeloyl-[acyl-carrier protein] => 8-Amino-7-oxononanoate. Reaction R10124. No gene is listed for this step.
2) New starting compound: Pimeloyl-CoA => 8-Amino-7-oxononanoate. Reaction R03210. No gene is listed for this step.
3) 8-Amino-7-oxononanoate => 7,8-Diaminononanoate. S-Adenosyl-L-methionine + 8-Amino-7-oxononanoate <=> S-Adenosyl-4-methylthio-2-oxobutanoate + 7,8-Diaminononanoate (R03231, EC 2.6.1.62). Catalysed by adenosylmethionine---8-amino-7-oxononanoate aminotransferase: J4G43_043485.
4) 7,8-Diaminononanoate => Dethiobiotin. ATP + 7,8-Diaminononanoate + CO2 <=> ADP + Orthophosphate + Dethiobiotin (R03182, EC 6.3.3.3). Catalysed by dethiobiotin synthetase: bioD (J4G43_043490).
5) Dethiobiotin => Biotin. Dethiobiotin + Sulfur donor + 2 S-Adenosyl-L-methionine + 2 e- + 2 H+ <=> Biotin + 2 L-Methionine + 2 5'-Deoxyadenosine (R01078, EC 2.8.1.6). Catalysed by biotin synthase: bioB (J4G43_018265).

Further reactions:
- Demethylmenaquinol => Menaquinol. Demethylmenaquinol + S-Adenosyl-L-methionine <=> Menaquinol + S-Adenosyl-L-homocysteine (R09736, EC 2.1.1.163). Catalysed by demethylmenaquinone methyltransferase / 2-methoxy-6-polyprenyl-1,4-benzoquinol methylase: ubiE.
- Coproporphyrin III => Fe-coproporphyrin III. Fe-coproporphyrin III + 2 H+ <=> Coproporphyrin III + Fe2+ (R11329, EC 4.99.1.9). Catalysed by protoporphyrin/coproporphyrin ferrochelatase: hemH.
- Glycine => 5-Aminolevulinate. Succinyl-CoA + Glycine <=> 5-Aminolevulinate + CoA + CO2 (R00830, EC 2.3.1.37). Catalysed by 5-aminolevulinate synthase: hemA (J4G43_048445).
- Sirohydrochlorin => Siroheme. Siroheme + 2 H+ <=> Fe2+ + Sirohydrochlorin (R02864, EC 4.99.1.4). Catalysed by uroporphyrin-III C-methyltransferase / precorrin-2 dehydrogenase / sirohydrochlorin ferrochelatase: cysG.
- D-Glucose 1-phosphate => UDP-glucose. UTP + D-Glucose 1-phosphate <=> Diphosphate + UDP-glucose (R00289, EC 2.7.7.9). Catalysed by UTP--glucose-1-phosphate uridylyltransferase: galU (J4G43_046320).
- UDP-glucose => UDP-glucuronate. UDP-glucose + H2O + 2 NAD+ <=> UDP-glucuronate + 2 NADH + 2 H+ (R00286, EC 1.1.1.22). Catalysed by UDPglucose 6-dehydrogenase: J4G43_004185, J4G43_013115.
- L-Gulonate => L-Gulono-1,4-lactone. L-Gulono-1,4-lactone + H2O <=> L-Gulonate (R02933, EC 3.1.1.17). Catalysed by gluconolactonase: J4G43_003365, J4G43_016170, J4G43_016215, J4G43_016895, J4G43_019375, J4G43_038265, J4G43_041260.
- Thiamin monophosphate => Thiamine. Thiamin monophosphate + H2O <=> Thiamine + Orthophosphate (R02135, EC 3.1.3.1). Catalysed by alkaline phosphatase: J4G43_001745.
- 3-Aminopropanal => beta-Alanine. 3-Aminopropanal + NAD+ + H2O <=> beta-Alanine + NADH + H+ (R00904, EC 1.2.1.3). Catalysed by aldehyde dehydrogenase (NAD+): J4G43_007875, J4G43_016210, J4G43_020800, J4G43_034565.
- 8-Amino-7-(carboxyamino)nonanoate => Dethiobiotin. 8-Amino-7-(carboxyamino)nonanoate + ATP <=> Dethiobiotin + ADP + Orthophosphate (R12934, EC 6.3.3.3). Catalysed by dethiobiotin synthetase: bioD.
- Chorismate => 4-Amino-4-deoxychorismate. Chorismate + L-Glutamine <=> 4-Amino-4-deoxychorismate + L-Glutamate (R01716, EC 2.6.1.85). Catalysed by para-aminobenzoate synthetase component II: J4G43_043525; para-aminobenzoate synthetase component I: pabB (J4G43_043520).
- Phylloquinone => Phylloquinol. Phylloquinone + NADH + H+ <=> Phylloquinol + NAD+ (R03816, EC 1.6.5.2). Catalysed by NAD(P)H dehydrogenase (quinone): wrbA (J4G43_008055), J4G43_030835.
- Heme => Heme O. Heme + H2O + trans,trans-Farnesyl diphosphate <=> Heme O + Diphosphate (R07411, EC 2.5.1.141). Catalysed by heme o synthase: J4G43_048595.
- Heme O => Heme A. Heme O + H2O + 2 Acceptor <=> Heme A + 2 Reduced acceptor (R07412, EC 1.17.99.9). Catalysed by heme a synthase: J4G43_029935.
- GTP => 7,8-Dihydroneopterin 3'-triphosphate. GTP + H2O <=> 7,8-Dihydroneopterin 3'-triphosphate + Formate (R00424, EC 3.5.4.16). Catalysed by GTP cyclohydrolase IA: folE.
- 7,8-Dihydroneopterin 3'-triphosphate => 6-Pyruvoyltetrahydropterin. 7,8-Dihydroneopterin 3'-triphosphate <=> 6-Pyruvoyltetrahydropterin + Triphosphate (R04286, EC 4.2.3.12). Catalysed by 6-pyruvoyltetrahydropterin/6-carboxytetrahydropterin synthase: J4G43_013660.
- 4-Methyl-5-(2-phosphooxyethyl)thiazole + 4-Amino-5-hydroxymethyl-2-methylpyrimidine diphosphate => Thiamin monophosphate. 4-Amino-5-hydroxymethyl-2-methylpyrimidine diphosphate + 4-Methyl-5-(2-phosphooxyethyl)thiazole <=> Diphosphate + Thiamin monophosphate (R03223, EC 2.5.1.3). Catalysed by thiamine-phosphate pyrophosphorylase: J4G43_041010, J4G43_046220.
- Menaquinone => Menaquinol. Menaquinone + H+ + NADH <=> Menaquinol + NAD+ (R02964, EC 1.6.5.2). Catalysed by NAD(P)H dehydrogenase (quinone): wrbA, J4G43_030835.
- NAD+ => NADP+. ATP + NAD+ <=> ADP + NADP+ (R00104, EC 2.7.1.23). Catalysed by NAD+ kinase: J4G43_033115.
- 6-Hydroxymethyl-7,8-dihydropterin diphosphate => N-[(7,8-Dihydropterin-6-yl)methyl]-4-(beta-D-ribofuranosyl)aniline 5'-phosphate. 6-Hydroxymethyl-7,8-dihydropterin diphosphate + 4-(beta-D-Ribofuranosyl)aniline 5'-phosphate <=> N-[(7,8-Dihydropterin-6-yl)methyl]-4-(beta-D-ribofuranosyl)aniline 5'-phosphate + Diphosphate (R10339, EC 2.5.1.105). Catalysed by 7,8-dihydropterin-6-yl-methyl-4-(beta-D-ribofuranosyl)aminobenzene 5'-phosphate synthase: J4G43_034105.
- Dihydrofolate <=> Folate. Dihydrofolate + NAD+ <=> Folate + NADH + H+ (R02235, EC 1.5.1.3). Catalysed by dihydrofolate reductase: J4G43_038690.
- Folate => Tetrahydrofolate. Tetrahydrofolate + 2 NAD+ <=> Folate + 2 NADH + 2 H+ (R00937, EC 1.5.1.3). Catalysed by dihydrofolate reductase: J4G43_038690.
- Tetrahydrofolate <=> THF-L-glutamate. ATP + Tetrahydrofolate + L-Glutamate <=> ADP + Orthophosphate + THF-L-glutamate (R00942, EC 6.3.2.17). Catalysed by dihydrofolate synthase / folylpolyglutamate synthase: J4G43_000470.
- Folate => Tetrahydrofolate. Tetrahydrofolate + 2 NADP+ <=> Folate + 2 NADPH + 2 H+ (R00940, EC 1.5.1.3). Catalysed by dihydrofolate reductase: J4G43_038690.
- Dihydrofolate <=> Folate. Dihydrofolate + NADP+ <=> Folate + NADPH + H+ (R02236, EC 1.5.1.3). Catalysed by dihydrofolate reductase: J4G43_038690.
- UDP-glucuronate <=> UDP-D-galacturonate (R01385, EC 5.1.3.6). Catalysed by UDP-glucuronate 4-epimerase: J4G43_013100, J4G43_019495, J4G43_035445.
- Thiamine => 5-(2-Hydroxyethyl)-4-methylthiazole + 4-Amino-5-hydroxymethyl-2-methylpyrimidine. Thiamine + H2O <=> 4-Amino-5-hydroxymethyl-2-methylpyrimidine + 5-(2-Hydroxyethyl)-4-methylthiazole + H+ (R02133, EC 3.5.99.2). Catalysed by thiaminase (transcriptional activator TenA): tenA (J4G43_037965).
- 4-Amino-5-hydroxymethyl-2-methylpyrimidine => 4-Amino-2-methyl-5-(phosphooxymethyl)pyrimidine. ATP + 4-Amino-5-hydroxymethyl-2-methylpyrimidine <=> ADP + 4-Amino-2-methyl-5-(phosphooxymethyl)pyrimidine (R03471, EC 2.7.1.49). Catalysed by hydroxymethylpyrimidine/phosphomethylpyrimidine kinase: thiD.
- Enzyme N6-(dihydrolipoyl)lysine <=> Enzyme N6-(lipoyl)lysine. Enzyme N6-(dihydrolipoyl)lysine + NAD+ <=> Enzyme N6-(lipoyl)lysine + NADH + H+ (R07618, EC 1.8.1.4). Catalysed by dihydrolipoyl dehydrogenase: lpdA (J4G43_002150), lpdA (J4G43_028915).
- Pyridoxal <=> Pyridoxal phosphate. ATP + Pyridoxal <=> ADP + Pyridoxal phosphate (R00174, EC 2.7.1.35). Catalysed by pyridoxine kinase: pdxY (J4G43_024445).
- L-Methionine => S-Adenosyl-L-methionine. Orthophosphate + Diphosphate + S-Adenosyl-L-methionine <=> ATP + L-Methionine + H2O (R00177, EC 2.5.1.6). Catalysed by S-adenosylmethionine synthetase: metK (J4G43_035595).
- Nicotinamide => Nicotinate. Nicotinamide + H2O <=> Nicotinate + Ammonia (R01268, EC 3.5.1.19). Catalysed by nicotinamidase/pyrazinamidase: pncA (J4G43_000990), pncA (J4G43_027370).
- Nicotinate => Nicotinate D-ribonucleotide. Nicotinate D-ribonucleotide + Diphosphate + ADP + Orthophosphate <=> Nicotinate + 5-Phospho-alpha-D-ribose 1-diphosphate + ATP + H2O + H+ (R01724, EC 6.3.4.21). Catalysed by nicotinate phosphoribosyltransferase: pncB (J4G43_012805).
- Cob(I)alamin => Cobamide coenzyme. ATP + Cob(I)alamin <=> Triphosphate + Cobamide coenzyme (R01492, EC 2.5.1.17). Catalysed by cob(I)alamin adenosyltransferase: J4G43_006880; cob(I)alamin adenosyltransferase: cobO.
- Pyridoxine <=> Pyridoxine phosphate. ATP + Pyridoxine <=> ADP + Pyridoxine phosphate (R01909, EC 2.7.1.35). Catalysed by pyridoxine kinase: pdxY.
- 3-(4-Hydroxyphenyl)pyruvate => Homogentisate. 3-(4-Hydroxyphenyl)pyruvate + Oxygen <=> Homogentisate + CO2 (R02521, EC 1.13.11.27). Catalysed by 4-hydroxyphenylpyruvate dioxygenase: hppD (J4G43_003590).
- L-Cysteine => [Enzyme]-S-sulfanylcysteine. [Enzyme]-cysteine + L-Cysteine <=> [Enzyme]-S-sulfanylcysteine + L-Alanine (R07460, EC 2.8.1.7). Catalysed by cysteine desulfurase: J4G43_024900, nifS (J4G43_045220).
- Reduced FMN => Dimethylbenzimidazole. Reduced FMN + Oxygen <=> Dimethylbenzimidazole + D-Erythrose 4-phosphate + H2O (R09083, EC 1.13.11.79). Catalysed by 5,6-dimethylbenzimidazole synthase: bluB (J4G43_018795).
- 7,8-Dihydrobiopterin => Tetrahydrobiopterin. Tetrahydrobiopterin + NADP+ <=> 7,8-Dihydrobiopterin + NADPH + H+ (R11765, EC 1.5.1.3). Catalysed by dihydrofolate reductase: J4G43_038690.
- THF-polyglutamate <=> THF-polyglutamate. ATP + THF-polyglutamate(n) + L-Glutamate <=> ADP + Orthophosphate + THF-polyglutamate(n+1) (R04241, EC 6.3.2.17). Catalysed by dihydrofolate synthase / folylpolyglutamate synthase: J4G43_000470.

Modules complete in this genome:
- Tetrahydrofolate biosynthesis, GTP => THF (M00126)
- Adenine ribonucleotide biosynthesis, IMP => ADP,ATP (M00049)
- Pyrimidine ribonucleotide biosynthesis, UMP => UDP/UTP,CDP/CTP (M00052)
- NAD biosynthesis, aspartate => quinolinate => NAD (M00115)
- Glutathione biosynthesis, glutamate => glutathione (M00118)
- Pantothenate biosynthesis, valine/L-aspartate => pantothenate (M00119)
- Coenzyme A biosynthesis, pantothenate => CoA (M00120)
- Cobalamin biosynthesis, cobyrinate a,c-diamide => cobalamin (M00122)
- Lipoic acid biosynthesis, plants and bacteria, octanoyl-ACP => dihydrolipoyl-E2/H (M00881)
- Molybdenum cofactor biosynthesis, GTP => molybdenum cofactor (M00880)
- Cobalamin biosynthesis, aerobic, uroporphyrinogen III => precorrin 2 => cobyrinate a,c-diamide (M00925)
